Ubiquinone and other terpenoid-quinone biosynthesis in Staphylococcus aureus M0213
Subsystem of AGORA2 Staphylococcus aureus M0213, a genome-scale metabolic model of Staphylococcus aureus M0213, version 2.01. It holds 24 reactions and 12 genes.

reaction | equation | compartment | EC | gene rule | PMID
HBZOPT: Hydroxybenzoate octaprenyltransferase | 4-hydroxybenzoate + all-trans-Octaprenyl diphosphate -> 3-Octaprenyl-4-hydroxybenzoate + Diphosphate | cytosol | 2.5.1.39 | - | -
OPHBDC: Octaprenyl-hydroxybenzoate decarboxylase | 3-Octaprenyl-4-hydroxybenzoate + proton -> 2-Octaprenylphenol + Carbon dioxide | cytosol | 4.1.1.- | - | -
OPHHX3: 2-Octaprenylphenol hydroxylase (anaerobic) | 2-Octaprenylphenol + 2 ATP + 3 Water + Nicotinamide adenine dinucleotide -> 2-Octaprenyl-6-hydroxyphenol + 2 ADP + 3 proton + Nicotinamide adenine dinucleotide - reduced + 2 hydrogenphosphate | cytosol | - | - | -
OHPHM: 2-octaprenyl-6-hydroxyphenol methylase | 2-Octaprenyl-6-hydroxyphenol + S-Adenosyl-L-methionine -> 2-Octaprenyl-6-methoxyphenol + S-Adenosyl-L-homocysteine + proton | cytosol | 2.1.1.222, 2.1.1.64 | - | -
OMPHHX3: 2-octaprenyl-6-methoxyphenol hydroxylase (anaerobic) | 2-Octaprenyl-6-methoxyphenol + 2 ATP + 3 Water + Nicotinamide adenine dinucleotide -> 2-Octaprenyl-6-methoxy-1,4-benzoquinol + 2 ADP + 3 proton + Nicotinamide adenine dinucleotide - reduced + 2 hydrogenphosphate | cytosol | 1.14.13.- | - | -
OMBZLM: 2-Octaprenyl-6-methoxy-benzoquinol methylase | 2-Octaprenyl-6-methoxy-1,4-benzoquinol + S-Adenosyl-L-methionine -> 2-Octaprenyl-3-methyl-6-methoxy- 1,4-benzoquinol + S-Adenosyl-L-homocysteine + proton | cytosol | 2.1.1.201 | - | -
OMMBLHX3: 2-Octaprenyl-3-methyl-6-methoxy-1,4-benzoquinol hydroxylase (anaerobic) | 2-Octaprenyl-3-methyl-6-methoxy- 1,4-benzoquinol + 2 ATP + 3 Water + Nicotinamide adenine dinucleotide -> 2-Octaprenyl-3-methyl-5-hydroxy-6-methoxy-1,4-benzoquinol + 2 ADP + 3 proton + Nicotinamide adenine dinucleotide - reduced + 2 hydrogenphosphate | cytosol | 1.14.13.- | - | -
DMQMT: 3-Dimethylubiquinonol 3-methyltransferase | 2-Octaprenyl-3-methyl-5-hydroxy-6-methoxy-1,4-benzoquinol + S-Adenosyl-L-methionine -> S-Adenosyl-L-homocysteine + proton + Ubiquinol-8 | cytosol | 2.1.1.64 | - | -
AMMQT72: S-adenosylmethione,2-demthylmenaquinone methyltransferase (menaquinone 7) | S-Adenosyl-L-homocysteine + Menaquinol 7 + Nicotinamide adenine dinucleotide phosphate -> 2-Demethylmenaquinone 7 + S-Adenosyl-L-methionine + Nicotinamide adenine dinucleotide phosphate - reduced | cytosol | - | - | -
DHNAOT7: 1,4-dihydroxy-2-naphthoate polyprenyltransferase | 2-Demethylmenaquinone 7 + Carbon dioxide + Nicotinamide adenine dinucleotide - reduced + Diphosphate -> 1,4-Dihydroxy-2-naphthoate + all-trans-Heptaprenyl diphosphate + Nicotinamide adenine dinucleotide | cytosol | 2.5.1.74 | - | -
DHNAOT: 1,4-dihydroxy-2-naphthoate octaprenyltransferase | 1,4-Dihydroxy-2-naphthoate + all-trans-Octaprenyl diphosphate -> 2-Demethylmenaquinone 8 + Carbon dioxide + proton + Diphosphate | cytosol | - | 1224922.3.1824.peg | -
AMMQT8r: S-adenosylmethione:2-demthylmenaquinone methyltransferase (menaquinone 8) | 2-Demethylmenaquinone 8 + S-Adenosyl-L-methionine <-> S-Adenosyl-L-homocysteine + proton + Menaquinone 8 | cytosol | - | 1224922.3.1103.peg or 1224922.3.2258.peg | -
DHNAOT4: 1,4-dihydroxy-2-naphthoate octaprenyltransferase | 1,4-Dihydroxy-2-naphthoate + proton + all-trans-Octaprenyl diphosphate -> 2-Demethylmenaquinol 8 + Carbon dioxide + Diphosphate | cytosol | 2.5.1.74 | - | -
AMMQLT8: S-adenosylmethione:2-demthylmenaquinole methyltransferase (menaquinone 8) | 2-Demethylmenaquinol 8 + S-Adenosyl-L-methionine -> S-Adenosyl-L-homocysteine + proton + Menaquinol 8 | cytosol | 2.1.1.163 | - | -
2S6HCC: 2 succinyl 6 hydroxy 2 4 cyclohexadiene 1 carboxylate synthase | 2-Oxoglutarate + proton + Isochorismate <-> 2-Succinyl-6-hydroxy-2,4-cyclohexadiene-1-carboxylate + Carbon dioxide + Pyruvate | cytosol | 4.2.99.20, 2.2.1.9 | - | -
SUCBZS: O-succinylbenzoate-CoA synthase | 2-Succinyl-6-hydroxy-2,4-cyclohexadiene-1-carboxylate -> Water + o-Succinylbenzoate | cytosol | 4.2.1.- | 1224922.3.2576.peg | -
SUCBZL: o-succinylbenzoate-CoA ligase | ATP + Coenzyme A + o-Succinylbenzoate -> AMP + Diphosphate + O-Succinylbenzoyl-CoA | cytosol | 6.2.1.26 | 1224922.3.2577.peg | -
DHNAS: 1,4-dihydroxy-2-naphthoyl-CoA synthase | proton + O-Succinylbenzoyl-CoA -> 1,4-Dihydroxy-2-naphthoyl-CoA + Water | cytosol | - | B955_RS13085 | -
NCOAH: 1,4-dihydroxy-2-naphthoyl-CoA hydrolase | 1,4-Dihydroxy-2-naphthoyl-CoA + Water -> Coenzyme A + 1,4-Dihydroxy-2-naphthoate + proton | cytosol | - | 1224922.3.1729.peg | -
NPHS: naphthoate synthase | O-Succinylbenzoyl-CoA -> Coenzyme A + 1,4-Dihydroxy-2-naphthoate | cytosol | 4.1.3.36 | 1224922.3.1828.peg | -
4HPL: 4-hydroxybenzoate:pyruvate ligase, reversible | 4-hydroxybenzoate + Pyruvate <-> chorismate | cytosol | - | - | -
ICHORS: isochorismate synthase | chorismate <-> Isochorismate | cytosol | 5.4.99.6 | 1224922.3.1825.peg | -
SEPHCHS: 2-succinyl-5-enolpyruvyl-6-hydroxy-3-cyclohexene-1-carboxylic-acid synthase | 2-Oxoglutarate + proton + Isochorismate -> 2-Succinyl-5-enolpyruvyl-6-hydroxy-3-cyclohexene-1-carboxylate + Carbon dioxide | cytosol | 2.2.1.9 | 1224922.3.1826.peg | -
SHCHCS3: 2-succinyl-6-hydroxy-2,4-cyclohexadiene-1-carboxylate synthase | 2-Succinyl-5-enolpyruvyl-6-hydroxy-3-cyclohexene-1-carboxylate -> 2-Succinyl-6-hydroxy-2,4-cyclohexadiene-1-carboxylate + Pyruvate | cytosol | 4.2.99.20 | 1224922.3.1827.peg or 1224922.3.2121.peg | -